PHAs Metabolism in an organism or community that the file does not name
Subsystem of SRR9220419.asm1 (Gibbons-Lab/2021_microbiome_course_data), a genome-scale metabolic model of an organism or community that the file does not name. It holds 23 reactions and 1 gene.
The model file names no subsystems; reactions are grouped by the subsystem or pathway that their identifiers have in BiGG, VMH, KEGG or MetaCyc, so a group may be only a fragment of its pathway.

- (R)-3-Hydroxyoctanoyl-[acyl-carrier protein] + Coenzyme A <-> Acyl carrier protein + (R)-Hydroxyoctanoyl-CoA in the cytosol. 3 Hydroxyacyl ACPCoA Transacylase, no gene assigned. MetaNetX MNXR94875.
- 3-Oxooctanoyl-CoA + H+ + Nicotinamide adenine dinucleotide phosphate - reduced <-> (R)-Hydroxyoctanoyl-CoA + Nicotinamide adenine dinucleotide phosphate in the cytosol. 3R  3 Hydroxyacyl CoANADP oxidoreductase (EC 1.1.1.36), encoded by k141_19_38. MetaNetX MNXR104024.
- 3 Hydroxy 4Z decenic acid + ATP + Coenzyme A -> 3 Hydroxy 4Z decenoyl CoA + AMP + Diphosphate in the cytosol. R 3 Hydroxyacid Acyl CoA Synthetase  C101, no gene assigned.
- 3 Hydroxy 4Z decenoyl CoA <-> 2 trans 4 cis decadienoyl CoA + H2O in the cytosol. 3 hydroxyacyl Coa dehydratase   R  3 hydroxy  4Z  decenyl CoA, no gene assigned.
- 3-Oxodecanoyl-CoA + H+ + Nicotinamide adenine dinucleotide phosphate - reduced <-> (R)-Hydroxydecanoyl-CoA + Nicotinamide adenine dinucleotide phosphate in the cytosol. 3R  3 Hydroxyacyl CoANADP oxidoreductase (EC 1.1.1.36), encoded by k141_19_38. MetaNetX MNXR104020.
- 3-Oxododecanoyl-CoA + H+ + Nicotinamide adenine dinucleotide phosphate - reduced <-> (R)-3-Hydroxydodecanoyl-CoA + Nicotinamide adenine dinucleotide phosphate in the cytosol. R  Hydroxyacyl CoANADP oxidoreductase, encoded by k141_19_38. Rhea 45848, 45849; MetaNetX MNXR104021.
- 3 oxo 5Z dodedecenyl CoA + H+ + Nicotinamide adenine dinucleotide phosphate - reduced <-> (R)-Hydroxydodecanoyl-5-en-CoA + Nicotinamide adenine dinucleotide phosphate in the cytosol. R  Hydroxyacyl CoANADP oxidoreductase, encoded by k141_19_38.
- 3 oxo 6Z dodedecenyl CoA + H+ + Nicotinamide adenine dinucleotide phosphate - reduced <-> 3 hydroxy 6Z dodedecenyl CoA + Nicotinamide adenine dinucleotide phosphate in the cytosol. R  Hydroxyacyl CoANADP oxidoreductase, encoded by k141_19_38.
- 3-Oxotetradecanoyl-CoA + H+ + Nicotinamide adenine dinucleotide phosphate - reduced <-> (R)-3-hydroxytetradecanoyl-coa + Nicotinamide adenine dinucleotide phosphate in the cytosol. 3R  3 Hydroxyacyl CoANADP oxidoreductase (EC 1.1.1.36), encoded by k141_19_38. MetaNetX MNXR104022.
- 3 oxo 5Z tetradecenyl CoA + H+ + Nicotinamide adenine dinucleotide phosphate - reduced <-> 3 hydroxy 5Z tetradecenyl CoA + Nicotinamide adenine dinucleotide phosphate in the cytosol. R  Hydroxyacyl CoANADP oxidoreductase, encoded by k141_19_38.
- 3 oxo 7Z tetradecenyl CoA + H+ + Nicotinamide adenine dinucleotide phosphate - reduced <-> (R)-3-hydroxy-cis-myristol-7-eoyl-CoA + Nicotinamide adenine dinucleotide phosphate in the cytosol. R  Hydroxyacyl CoANADP oxidoreductase, encoded by k141_19_38.
- 3 oxo 5Z 8Z tetradec dienyl CoA + H+ + Nicotinamide adenine dinucleotide phosphate - reduced <-> 3 hydroxy 5Z 8Z tetradecedienyl CoA + Nicotinamide adenine dinucleotide phosphate in the cytosol. R  Hydroxyacyl CoANADP oxidoreductase, encoded by k141_19_38.
- 3-Oxohexanoyl-CoA + H+ + Nicotinamide adenine dinucleotide phosphate - reduced <-> (R)-Hydroxyhexanoyl-CoA + Nicotinamide adenine dinucleotide phosphate in the cytosol. 3R  3 Hydroxyacyl CoANADP oxidoreductase (EC 1.1.1.36), encoded by k141_19_38. MetaNetX MNXR104023.
- 3 oxoheptanoyl CoA + H+ + Nicotinamide adenine dinucleotide phosphate - reduced <-> 3 Hydroxyheptanoyl CoA + Nicotinamide adenine dinucleotide phosphate in the cytosol. 3R  3 Hydroxyacyl CoANADP oxidoreductase, encoded by k141_19_38.
- 3 Oxononanoyl CoA + H+ + Nicotinamide adenine dinucleotide phosphate - reduced <-> 3 Hydroxynonanoyl CoA + Nicotinamide adenine dinucleotide phosphate in the cytosol. 3R  3 Hydroxyacyl CoANADP oxidoreductase, encoded by k141_19_38.
- 3 Oxophenyldecanoyl CoA + H+ + Nicotinamide adenine dinucleotide phosphate - reduced <-> 3 Hydroxyphenyldecanoyl CoA + Nicotinamide adenine dinucleotide phosphate in the cytosol. R  Hydroxyacyl CoANADP oxidoreductase, encoded by k141_19_38.
- 3 Oxophenylbutanoyl CoA + H+ + Nicotinamide adenine dinucleotide phosphate - reduced <-> 3 Hydroxyphenylbutanoyl CoA + Nicotinamide adenine dinucleotide phosphate in the cytosol. R  Hydroxyacyl CoANADP oxidoreductase, encoded by k141_19_38.
- 3 Oxophenylpentanoyl CoA + H+ + Nicotinamide adenine dinucleotide phosphate - reduced <-> 3 Hydroxyphenylpentanoyl CoA + Nicotinamide adenine dinucleotide phosphate in the cytosol. R  Hydroxyacyl CoANADP oxidoreductase, encoded by k141_19_38.
- 3 Oxophenylhexanoyl CoA + H+ + Nicotinamide adenine dinucleotide phosphate - reduced <-> 3 Hydroxyphenylhexanoyl CoA + Nicotinamide adenine dinucleotide phosphate in the cytosol. R  Hydroxyacyl CoANADP oxidoreductase, encoded by k141_19_38.
- 3 Oxophenylheptanoyl CoA + H+ + Nicotinamide adenine dinucleotide phosphate - reduced <-> 3 Hydroxyphenylheptanoyl CoA + Nicotinamide adenine dinucleotide phosphate in the cytosol. R  Hydroxyacyl CoANADP oxidoreductase, encoded by k141_19_38.
- 3 Oxophenyloctanoyl CoA + H+ + Nicotinamide adenine dinucleotide phosphate - reduced <-> 3 Hydroxyphenyloctanoyl CoA + Nicotinamide adenine dinucleotide phosphate in the cytosol. R  Hydroxyacyl CoANADP oxidoreductase, encoded by k141_19_38.
- 3 Oxophenylnonanoyl CoA + H+ + Nicotinamide adenine dinucleotide phosphate - reduced <-> 3 Hydroxyphenylnonanoyl CoA + Nicotinamide adenine dinucleotide phosphate in the cytosol. R  Hydroxyacyl CoANADP oxidoreductase, encoded by k141_19_38.
- 3 Oxo 6 acetylthiohexanoyl CoA + H+ + Nicotinamide adenine dinucleotide phosphate - reduced <-> 3 Hydroxy 6 acetylthiohexanoyl CoA + Nicotinamide adenine dinucleotide phosphate in the cytosol. R  Hydroxyacyl CoANADP oxidoreductase, encoded by k141_19_38.